Cardiolipin Biosynthesis CL(10:0/18:2(9Z,11Z)/i-21:0/a-25:0) (SMP0178851)

Organism: Homo sapiens
Category: Metabolic

Summary
Cardiolipin (CL) is an important component of the inner mitochondrial membrane where it constitutes about 20% of the total lipid composition. It is essential for the optimal function of numerous enzymes that are involved in mitochondrial energy metabolism (Wikipedia). Cardiolipin biosynthesis occurs mainly in the mitochondria, but there also exists an alternative synthesis route for CDP-diacylglycerol that takes place in the endoplasmic reticulum. This second route may supplement this pathway. All membrane-localized enzymes are coloured dark green in the image. First, dihydroxyacetone phosphate (or glycerone phosphate) from glycolysis is used by the cytosolic enzyme glycerol-3-phosphate dehydrogenase [NAD(+)] to synthesize sn-glycerol 3-phosphate. Second, the mitochondrial outer membrane enzyme glycerol-3-phosphate acyltransferase esterifies an acyl-group to the sn-1 position of sn-glycerol 3-phosphate to form 1-acyl-sn-glycerol 3-phosphate (lysophosphatidic acid or LPA). Third, the enzyme 1-acyl-sn-glycerol-3-phosphate acyltransferase converts LPA into phosphatidic acid (PA or 1,2-diacyl-sn-glycerol 3-phosphate) by esterifying an acyl-group to the sn-2 position of the glycerol backbone. PA is then transferred to the inner mitochondrial membrane to continue cardiolipin synthesis. Fourth, magnesium-dependent phosphatidate cytidylyltransferase catalyzes the conversion of PA into CDP-diacylglycerol. Fifth, CDP-diacylglycerol--glycerol-3-phosphate 3-phosphatidyltransferase synthesizes phosphatidylglycerophosphate (PGP). Sixth, phosphatidylglycerophosphatase and protein-tyrosine phosphatase dephosphorylates PGP to form phosphatidylglycerol (PG). Last, cardiolipin synthase catalyzes the synthesis of cardiolipin by transferring a phosphatidyl group from a second CDP-diacylglycerol to PG. It requires a divalent metal cation cofactor.

Reactions among these elements
1. Dihydroxyacetone phosphate + NADH => Glycerol 3-phosphate + NAD; catalysed by Glycerol-3-phosphate dehydrogenase [NAD(+)], cytoplasmic (GPD1)
2. Decanoyl-CoA + Glycerol 3-phosphate => Coenzyme A + LysoPA(10:0/0:0); catalysed by Glycerol-3-phosphate acyltransferase (GPAM), glycerol-3-phosphate acyltransferase

Proteins
Glycerol-3-phosphate dehydrogenase [NAD(+)], cytoplasmic (GPD1, P21695); 1-Acyl-sn-glycerol-3-phosphate acyltransferase epsilon (AGPAT5, Q9NUQ2); Phosphatidate cytidylyltransferase 2 (CDS2, O95674); CDP-diacylglycerol--glycerol-3-phosphate 3-phosphatidyltransferase, mitochondrial (PGS1, Q32NB8); Phosphatidylglycerophosphatase and protein-tyrosine phosphatase 1 (PTPMT1, Q8WUK0); Cardiolipin synthase (CRLS1, Q9UJA2); Glycerol-3-phosphate acyltransferase

Genes in the diagram
GPAM

Metabolites
(9Z,11Z)-Octadecadienoyl-CoA; CDP-DG(i-21:0/a-25:0); Coenzyme A; Cytidine monophosphate; Cytidine triphosphate; Decanoyl-CoA; Dihydroxyacetone phosphate; Glycerol 3-phosphate; Hydrogen Ion; LysoPA(10:0/0:0); NAD; NADH; PG(16:0/16:0); Phosphate; Pyrophosphate; Water

References
PMID 16678169, PMID 21173190, PMID 22409430, PMID 18238778, PMID 24549054, PMID 7772607, PMID 14702039, PMID 17974005